Path2Models BMID000000140954: Alanine, aspartate and glutamate metabolism
Organism: Anaplasma marginale (strain Florida)
16 reactions and 12 genes.
The model assigns no subsystems; reactions are grouped by the KEGG pathway of their KEGG reaction, so a group may be only a fragment of its pathway. Arrows are two-way because the pipeline did not curate directions.

1. 5-phosphoribosylamine:diphosphate phospho-alpha-D-ribosyltransferase (glutamate-amidating) (MNXR55597_i), EC 2.4.2.14
   H2O + L-glutamine zwitterion + 5-phosphoribosyl diphosphate ⇌ diphosphate(3-) + 5-phosphonato-D-ribosylaminium(1-) + L-glutamate  (intracellular)
   Genes: purF
   KEGG R01072

2. hydrogen-carbonate:L-glutamine amido-ligase (ADP-forming, carbamate-phosphorylating) (MNXR33037_i), EC 6.3.5.5
   H2O + 2 ATP + L-glutamine zwitterion + bicarbonate ⇌ 2 H(+) + carbamoyl phosphate(2-) + 2 ADP + L-glutamate + phosphate  (intracellular)
   Genes: carA or carB
   KEGG R00575

3. carbamoyl-phosphate:L-aspartate carbamoyltransferase (MNXR856_i), EC 2.1.3.2
   H(+) + N-carbamoyl-L-aspartate(2-) + phosphate ⇌ carbamoyl phosphate(2-) + L-aspartate(1-)  (intracellular)
   Genes: AMF_RS07550
   KEGG R01397

4. IMP:L-aspartate ligase (GDP-forming) (MNXR54990_i), EC 6.3.4.4
   H(+) + IMP(2-) + L-aspartate(1-) + GTP ⇌ 2 H(+) + GDP(2-) + N(6)-(1,2-dicarboxylatoethyl)-AMP(4-) + phosphate  (intracellular)
   Genes: AMF_RS08215
   KEGG R01135

5. N6-(1,2-dicarboxyethyl)AMP AMP-lyase (fumarate-forming) (MNXR514_i), EC 4.3.2.2
   AMP + fumarate(2-) ⇌ N(6)-(1,2-dicarboxylatoethyl)-AMP(4-)  (intracellular)
   Genes: purB
   KEGG R01083

6. L-Aspartate:2-oxoglutarate aminotransferase (MNXR32641_i), EC 2.6.1.1
   oxaloacetate + L-glutamate ⇌ 2-oxoglutarate + L-aspartate(1-)  (intracellular)
   Genes: AMF_RS06970
   KEGG R00355

7. L-glutamate:NAD+ oxidoreductase (deaminating) (MNXR32818_i), EC 1.4.1.2, 1.4.1.3, 1.4.1.4
   H2O + NAD(+) + L-glutamate ⇌ H(+) + NADH(2-) + NH4(+) + 2-oxoglutarate  (intracellular)
   Genes: AMF_RS06825 or AMF_RS06970
   KEGG R00243

8. L-glutamate:NAD+ oxidoreductase (transaminating) (MNXR31608_i), EC 1.4.1.14
   H(+) + NADH(2-) + 2-oxoglutarate + L-glutamine zwitterion ⇌ NAD(+) + 2 L-glutamate  (intracellular)
   Genes: AMF_RS06825 or AMF_RS06970
   KEGG R00093

9. L-Glutamate:ammonia ligase (ADP-forming) (MNXR32767_i), EC 6.3.1.2
   H(+) + L-glutamine zwitterion + ADP + phosphate ⇌ NH4(+) + ATP + L-glutamate  (intracellular)
   Genes: AMF_RS05875 or glnA
   KEGG R00253

10. (S)-1-pyrroline-5-carboxylate:NAD+ oxidoreductase (MNXR32068_i), EC 1.5.1.-, 1.5.1.12
   2 H2O + (S)-1-pyrroline-5-carboxylate + NAD(+) ⇌ H(+) + NADH(2-) + L-glutamate  (intracellular)
   Genes: putA
   KEGG R00707

11. (S)-1-pyrroline-5-carboxylate:NADP+ oxidoreductase (MNXR32829_i), EC 1.5.1.12
   2 H2O + (S)-1-pyrroline-5-carboxylate + NADP(+) ⇌ H(+) + NADPH + L-glutamate  (intracellular)
   Genes: putA
   KEGG R00708

12. L-glutamine:D-fructose-6-phosphate isomerase (deaminating) (MNXR37162_i), EC 2.6.1.16
   L-glutamine zwitterion + beta-D-fructofuranose 6-phosphate(2-) ⇌ 2-ammonio-2-deoxy-D-glucopyranose 6-phosphate(1-) + L-glutamate  (intracellular)
   Genes: glmS
   KEGG R00768

13. L-Glutamine amidohydrolase (MNXR32746_i), EC 1.4.1.13, 1.4.7.1, 3.5.1.2, 3.5.1.38, 4.3.3.6, 6.3.5.4, 6.3.5.5
   H2O + L-glutamine zwitterion ⇌ NH4(+) + L-glutamate  (intracellular)
   Genes: AMF_RS05875 or glnA
   KEGG R00256

14. L-Glutamate:NADP+ oxidoreductase (transaminating) (MNXR31609_i), EC 1.4.1.13
   H(+) + 2-oxoglutarate + L-glutamine zwitterion + NADPH ⇌ NADP(+) + 2 L-glutamate  (intracellular)
   Genes: AMF_RS06825 or AMF_RS06970
   KEGG R00114

15. L-Glutamate:NADP+ oxidoreductase (deaminating) (MNXR33333_i), EC 1.4.1.13, 1.4.1.2, 1.4.1.3, 1.4.1.4
   H2O + NADP(+) + L-glutamate ⇌ H(+) + NH4(+) + 2-oxoglutarate + NADPH  (intracellular)
   Genes: AMF_RS06825 or AMF_RS06970
   KEGG R00248

16. L-Alanine:2-oxoglutarate aminotransferase (MNXR32635_i), EC 2.6.1.2
   pyruvate + L-glutamate ⇌ 2-oxoglutarate + L-alanine zwitterion  (intracellular)
   Genes: AMF_RS06970
   KEGG R00258